Exchange and demand reactions in an organism or community that the file does not name
Subsystem of S49_minglc_871_04-11-2021 (andreas-wagner-uzh/community-assembly-2022), a genome-scale metabolic model of an organism or community that the file does not name. It holds 317 reactions.

Boundary reactions, extracellular space, leaves the system: g3ps; Glucuronate; kdo2-lipid iva; D-Lactate; progly; 3'-CMP; octanoate; Succinate; Pyruvate; Acetaldehyde; malttr; hacolipa; acolipa; glyc3p; ttdca; din; udpacgal; gtp; for; chol; 3amp; glcr; no; 3gmp; gal; idon-L; fald; 3ump; tyr-L; trp-L; D-Malate; acmum; tyrp; tre; adn; cit; csn; fuc-L; arab-L; pppn; ins; udpgal; g3pi; galctn-L; dca; tma; butso3; so2; ddca; cgly; LalaDgluMdapDala; manglyc; adocbl; malthx; ala-L; gly; gthrd; fecrm; xyl-D; fe3; maltpt; no3; so3; cys-D; melib; lipa_cold; skm; feenter; asn-L; cytd; xylu-L; fe3dhbzs; feoxam; udpg; oxam; ptrc; thm; dgmp; ac; peamn; duri; cpgn; 4hba; acac; cys-L; uacgam; gmp; glyc; 3hcinnm; gam6p; his-L; eca4colipa; h2o2; etoh; gua; ade; ump; 23cump; sulfac; rib-D; acgam; 12ppd-R; nac; xmp; 12ppd-S; cbl1; 3hpppn; colipa; 4-hydroxy-5-methyl-3(2H)-furanone; gam; cpgn-un; metsox-S-L; dump; ser-D; cu; 2,5-Diaminopentanoate; tmao; thrp; halipa; fruur; gln-L; glyb; no2; 23cgmp; pro-L; acnam; hdca; n2o; lys-L; akg; hxan; frulys; ile-L; uri; mso3; pacald; lipa; lac-L; man6p; 23dappa; 26dap-M; glyald; taur; 23ccmp; enlipa; pnto-R; dimp; fe3hox; dtmp; glyc2p.
Boundary reactions, extracellular space, leaves the system: gdp; psclys; 2ddglcn; dms; nmn; ppt; mnl; Sorbitol; 5dglcn; alltn; acser; 34dhpac; hxa; tym; tartr-L; inost; g3pg; 14glucan; alaala; but; cmp; ppa; enter; ser-L; f6p; galct-D; anhgm; xtsn; etha; aacald; asp-L; ura; dAMP; fe3dcit; 4abut; metsox-R-L; rmn; 15dap; xan; dopa; glyclt; 23camp; fru; ocdcea; ocdca; galur; pser-L; dcyt; thr-L; hdcea; malt; fe3hox-un; tcynt; gal1p; hom-L; met-D; indole; r5p; g1p; dha; thym; g3pc; sucr; ttdcea; dgsn; lyx-L; acgam1p; orot; galctn-D; cyan; met-L; ppal; cynt; thymd; dad-2; isetac; Fumarate; tsul; leu-L; ethso3; h2s; LalaDgluMdap; gal-bD; ascb-L; pheme; imp; val-L; gsn; ala-B; glu-L; arg-L; dmso; all-D; amp; minohp; urea; acmana; arbtn; arbtn; g3pe; h2; dcmp; fecrm-un; Glycerate; 5'-deoxyribose; acgal; feoxam-un; galt; maltttr; lcts; agm; ala-D; glcn; mmet; spmd; glcur1p; udpglcur; g6p; acgal1p; phe-L; man; mal-L; 4hoxpacd; 3-Hydroxypropanoate; C01013; 5-Methylthio-D-ribose; C03089; L-alanine-D-glutamate; L-alanine-L-glutamate; Arbutin; C06186; Aerobactin; Biotin; C00120; N,N'-diacetylchitobiose; C01674; Core oligosaccharide lipid A diphosphate; fe3hox-un; feoxam-un; L-Galactonate; C15930; Lipoate; C00725; Methanol; C00132; metsox_S__L_e; L-Methionine Sulfoxide; Pyridoxamine; C00534; Pyridoxal; C00250; Pyridoxine; C00314; Quinate; C00296; D-tartrate; C02107.
Boundary reactions, extracellular space, both ways: mg2; o2; cu2; so4; glc-D; pi; h2o; ca2; co2; mobd; Chloride; fe2; mn2; ni2; zn2; cobalt2; k; h; nh4; Chloride; C00698.
Boundary reactions, cytosol, leaves the system: amob; aacald; 4crsol; (2R,4S)-2-methyl-2,3,3,4-tetrahydroxytetrahydrofuran.